A KEGG organism pathway
Organism: Listeria monocytogenes SLCC5850 (serotype 1/2a) (Prokaryotes > Bacteria > Bacilli > Listeria)
Projected from a reference pathway through KEGG orthologs, so not all of it need apply to this organism.

Reactions
  4-Methylcatechol => 2-Hydroxy-5-methyl-cis,cis-muconic semialdehyde. 4-Methylcatechol + Oxygen <=> 2-Hydroxy-5-methyl-cis,cis-muconic semialdehyde (R05295, EC 1.13.11.2). Catalysed by catechol 2,3-dioxygenase: LMOSLCC5850_0644.
  2-Hydroxy-5-methyl-cis,cis-muconate <=> 2-Oxo-5-methyl-cis-muconate (R05389, EC 5.3.2.6). Catalysed by 4-oxalocrotonate tautomerase: LMOSLCC5850_2568.
  2,3-Dihydroxytoluene => 2-Hydroxy-6-keto-2,4-heptadienoate. 2,3-Dihydroxytoluene + Oxygen <=> 2-Hydroxy-6-keto-2,4-heptadienoate (R04089, EC 1.13.11.2). Catalysed by catechol 2,3-dioxygenase: LMOSLCC5850_0644.

Name of this pathway: Xylene degradation - Listeria monocytogenes SLCC5850 (serotype 1/2a)
KEGG pathway lmoc00622
Class: Metabolism > Xenobiotics biodegradation and metabolism
